AGORA2 Helicobacter pylori Hp A 9: Glycolysis/gluconeogenesis
Organism: Helicobacter pylori Hp A 9
21 reactions and 21 genes.
Reactions are grouped by the subsystem they have in other AGORA2 strains.

1. Acetyl Coenzyme A Synthetase, EC 6.2.1.1
   Acetate + ATP + CoA => Acetyl-CoA + AMP + Diphosphate  (cytoplasm)
   Genes: AYS31_RS04285 or WP_001175441.1

2. pyruvate dehydrogenase (dihydrolipoamide) reversible, EC 2.3.1.12
   S-Acetyldihydrolipoamide + CoA <=> Acetyl-CoA + dihydrolipoamide  (cytoplasm)

3. pyruvate dehydrogenase (dihydrolipoamide dehydrogenase), EC 1.8.1.4
   dihydrolipoamide + NAD+ => H+ + lipoamide + NADH  (cytoplasm)

4. pyruvate dehydrogenase (lipoamide), EC 1.2.4.1
   H+ + lipoamide + Pyruvate => S-Acetyldihydrolipoamide + CO2  (cytoplasm)

5. alcohol dehydrogenase (ethanol), EC 1.1.1.1, 1.1.1.71
   Ethanol + NAD+ <=> Acetaldehyde + H+ + NADH  (cytoplasm)
   Genes: AYS31_RS07470 or AYS31_RS01740 or AYS31_RS07470 or AYS31_RS01740

6. Enolase, EC 4.2.1.11
   D-Glycerate 2-phosphate <=> H2O + Phosphoenolpyruvate  (cytoplasm)
   Genes: 992034.3.201_3.peg

7. Fructose-Bisphosphate Aldolase, EC 4.1.2.13
   D-Fructose 1,6-bisphosphate <=> Dihydroxyacetone phosphate + Glyceraldehyde 3-phosphate  (cytoplasm)
   Genes: 992034.3.221_5.peg

8. Triose-Phosphate Isomerase, EC 5.3.1.1
   Dihydroxyacetone phosphate <=> Glyceraldehyde 3-phosphate  (cytoplasm)
   Genes: 992034.3.238_45.peg

9. Glyceraldehyde-3-Phosphate Dehydrogenase, EC 1.2.1.12, 1.2.1.59
   Glyceraldehyde 3-phosphate + NAD+ + phosphate <=> 3-Phospho-D-glyceroyl phosphate + H+ + NADH  (cytoplasm)
   Genes: 992034.3.1184_11.peg or 992034.3.1460_11.peg

10. Diphosphoglyceromutase, EC 5.4.2.4
   3-Phospho-D-glyceroyl phosphate <=> 2,3-bisphosphonato-D-glycerate(5-) + H+  (cytoplasm)
   Genes: AYS31_RS06560

11. Phosphoglycerate Kinase, EC 2.7.2.3
   3-Phospho-D-glycerate + ATP <=> 3-Phospho-D-glyceroyl phosphate + ADP  (cytoplasm)
   Genes: 992034.3.1459_30.peg

12. Fructose-Bisphosphatase, EC 3.1.3.11
   D-Fructose 1,6-bisphosphate + H2O => D-Fructose 6-phosphate + phosphate  (cytoplasm)
   Genes: 992034.3.1555_8.peg

13. beta-D-Glucose 6-phosphate ketol-isomerase, EC 5.3.1.9
   beta-D-glucose 6-phosphate <=> D-Fructose 6-phosphate  (cytoplasm)
   Genes: AYS31_RS05970 or WP_000957560.1

14. Glucose-6-Phosphate Isomerase, EC 5.3.1.9
   D-Glucose 6-phosphate <=> D-Fructose 6-phosphate  (cytoplasm)
   Genes: 992034.3.1266_27.peg

15. Hexokinase (D-Glucose:ATP), EC 2.7.1.1, 2.7.1.2
   ATP + D-glucose => ADP + D-Glucose 6-phosphate + H+  (cytoplasm)
   Genes: AYS31_RS01745 or WP_001126887.1

16. alpha-D-Glucose 6-phosphate ketol-isomerase, EC 5.3.1.9
   D-Glucose 6-phosphate <=> beta-D-glucose 6-phosphate  (cytoplasm)
   Genes: WP_000957560.1 or AYS31_RS05970

17. Phosphoglucomutase, EC 5.4.2.2, 5.4.2.5, 5.4.2.8
   D-Glucose 1-phosphate <=> D-Glucose 6-phosphate  (cytoplasm)
   Genes: AYS31_RS06560

18. ATPD-glucose 6-phosphotransferase, EC 2.7.1.1
   ATP + beta D-glucose => ADP + beta-D-glucose 6-phosphate + H+  (cytoplasm)
   Genes: AYS31_RS01745 or WP_001126887.1

19. Phosphofructokinase, EC 2.7.1.11
   ATP + D-Tagatose 6-phosphate => ADP + H+ + D-Tagatose 1,6-biphosphate  (cytoplasm)
   Genes: WP_000148435.1

20. Phosphoglycerate Mutase, EC 5.4.2.1, 5.4.2.11, 5.4.2.12
   D-Glycerate 2-phosphate <=> 3-Phospho-D-glycerate  (cytoplasm)
   Genes: 992034.3.778_34.peg

21. phosphoenolpyruvate synthase, EC 2.7.9.2
   ATP + H2O + Pyruvate => AMP + 2 H+ + Phosphoenolpyruvate + phosphate  (cytoplasm)
   Genes: WP_001269146.1 or AYS31_RS00770